EMBL GEMs Rhodococcus fascians D188: Polyprenyl Metabolism
Organism: Rhodococcus fascians D188
4 reactions and 1 gene.
The model file names no subsystems; reactions are grouped by the subsystem or pathway that their identifiers have in BiGG, VMH, KEGG or MetaCyc, so a group may be only a fragment of its pathway.

- Farnesyl diphosphate + 7 Isopentenyl diphosphate -> 7 Diphosphate + (E,E,E,E,E,E,E,Z,Z) Decaprenyl diphosphate in the cytosol. DCPDPS, no gene assigned.
- Isopentenyl diphosphate + (E,E,E,E,E,E,E,Z,Z) Decaprenyl diphosphate -> Diphosphate + Undecaprenyl diphosphate in the cytosol. UDPDPS2, encoded by WP_052054864.1.
- Farnesyl diphosphate + 7 Isopentenyl diphosphate -> 7 Diphosphate + All trans Decaprenyl diphosphate in the cytosol. Decaprenyl synthase (EC 2.5.1.91), no gene assigned.
- Isopentenyl diphosphate + All trans Decaprenyl diphosphate -> Diphosphate + Undecaprenyl diphosphate in the cytosol. Undecaprenyl-diphosphate synthase, encoded by WP_052054864.1.